Generated by homology with MetaCyc database (JunGeng/Microbiota-D3): L-citrulline biosynthesis
Organism: Phocaeicola dorei DSM 17855
4 reactions and 6 genes.

- L-glutamine + H2O -> ammonium + L-glutamate in the system. glutaminase;glutaminase B (EC 3.5.1.38, 3.5.1.2), encoded by asnB [WP_007832309.1] or glsA [WP_007832529.1] or GKD17_RS01205 [WP_007847168.1]. Rhea 15890; KEGG R00256.
- ATP + L-glutamate -> ADP + gamma-L-glutamyl 5-phosphate in the system. glutamate 5-kinase;gamma-glutamyl kinase (EC 2.7.2.11), encoded by proB [WP_007832986.1]. Rhea 14878; KEGG R00239.
- gamma-L-glutamyl 5-phosphate + NADPH + H+ -> L-glutamate-5-semialdehyde + NADP+ + phosphate in the system. glutamate-5-semialdehyde dehydrogenase;gamma-glutamyl phosphate reductase (EC 1.2.1.41), encoded by GKD17_RS18905 [WP_007832988.1]. Rhea 19543; KEGG R03313.
- 2-oxoglutarate + L-ornithine <-> L-glutamate + L-glutamate-5-semialdehyde in the system. ornithine aminotransferase;ornithine delta-transaminase;ornithine delta-aminotransferase;ornithine-delta-aminotransferase (EC 2.6.1.13), encoded by rocD [WP_005848693.1]. Rhea 25160; KEGG R00667.